A KEGG organism pathway
Organism: Yersinia pseudotuberculosis ATCC 6904 (Prokaryotes > Bacteria > Enterobacteria > Yersinia)
Genes are placed on KEGG's reference pathway by orthology. The organism may not use every step.

[Reaction sequence 1]
1. Acetyl-CoA <=> Acetyl phosphate. Acetyl-CoA + Orthophosphate <=> CoA + Acetyl phosphate (R00230, EC 2.3.1.8). Catalysed by phosphate acetyltransferase: pta (DJ40_3946).
2. Acetyl phosphate <=> Acetate. ATP + Acetate <=> ADP + Acetyl phosphate (R00315, EC 2.7.2.1). Catalysed by acetate kinase: ackA (DJ40_3947).

[Further reactions]
  Taurine => 5-L-Glutamyl-taurine. (5-L-Glutamyl)-peptide + Taurine <=> Peptide + 5-L-Glutamyl-taurine (R01687, EC 2.3.2.2). Catalysed by gamma-glutamyltranspeptidase / glutathione hydrolase: ggt (DJ40_1434).
  Taurine => Aminoacetaldehyde + Sulfite. Taurine + 2-Oxoglutarate + Oxygen <=> Sulfite + Aminoacetaldehyde + Succinate + CO2 (R05320, EC 1.14.11.17). Catalysed by taurine dioxygenase: tauD (DJ40_2677).

Name of this pathway: Taurine and hypotaurine metabolism - Yersinia pseudotuberculosis ATCC 6904
KEGG pathway ypq00430
Class: Metabolism > Metabolism of other amino acids

[Modules complete in this genome]
  Phosphate acetyltransferase-acetate kinase pathway, acetyl-CoA => acetate (M00579)
